# Acarbose and validamycin biosynthesis - Burkholderia vietnamiensis LMG 10929
KEGG pathway bve00525
Organism: Burkholderia vietnamiensis LMG 10929 (Prokaryotes > Bacteria > Betaproteobacteria > Burkholderia)
Derived from the reference map by orthology, which does not show that the pathway is active here.
Class: Metabolism > Biosynthesis of other secondary metabolites

Reactions:
- D-Glucose 1-phosphate => dTDP-glucose. dTTP + D-Glucose 1-phosphate <=> Diphosphate + dTDP-glucose (R02328, EC 2.7.7.24). Catalysed by glucose-1-phosphate thymidylyltransferase: rfbA (AK36_1).
- dTDP-glucose => dTDP-4-oxo-6-deoxy-D-glucose. dTDP-glucose <=> dTDP-4-oxo-6-deoxy-D-glucose + H2O (R06513, EC 4.2.1.46). Catalysed by dTDP-glucose 4,6-dehydratase: rfbB (AK36_2).
